326523.5 (emmamglass/ProbioticsAndWomensHealth): Reactions with no subsystem
Organism: Neisseria zoodegmatis
98 reactions and 99 genes.
Identifiers like amih:CO731_00894 are KEGG genes, often of other species, which seem to stand in for this genome's matching genes.

reaction | equation | compartment | EC | gene rule | PMID
ATP:N-acetyl-D-glucosamine 1-phosphotransferase | N-Acetyl-beta-D-glucosamine + ATP <-> 2-acetamido-2-deoxy-1-O-phosphonato-alpha-D-glucopyranose + ADP + H+ | cytosol | 2.7.1.162 | amih:CO731_00894 or nzo:SAMEA4504057_1809 or mro:MROS_1678 | -
[enzyme]-S-sulfanylcysteine:tRNA-uridine sulfurtransferase(ATP-hydrolysing) | tRNA uridine + C15812 + ATP <-> tRNA containing s2U + AMP + C15811 + PPi | cytosol | 2.8.1.4 | nzo:SAMEA4504057_0951 or rrd:RradSPS_1358 or fph:Fphi_1863 | -
CTP:tRNA cytidylyltransferase | CTP + tRNA with a 3' cytidine <-> tRNA with a 3' CC + PPi + H+ | cytosol | 2.7.7.72 | nzo:SAMEA4504057_1854 or bbgw:UT28_C0001G0596 | -
ATP:tRNA adenylyltransferase | tRNA with a 3' CC + ATP <-> tRNA with a 3' CCA end + PPi + H+ | cytosol | 2.7.7.72 | nzo:SAMEA4504057_1854 or bbgw:UT28_C0001G0596 | -
R05617_c | 14 Farnesylfarnesylgeraniol + 37 1-4-Dihydroxy-2-naphthoate <-> 47 2dmmq7 + 27 CO2 + 14 PPi + 135 H+ | cytosol | - | nzo:SAMEA4504057_0560 | -
Hydrogen Sulfide Nadp Oxidoreductase | H2S + 3 H2O + NADP <-> NADPH + 5 H+ + Sulfite | cytosol | - | nzo:SAMEA4504057_1669 or nzo:SAMEA4504057_1498 | -
O3-Acetyl-L-serine acetate-lyase (adding hydrogen sulfide) | H2S2O3 + O-Acetyl-L-serine + trdrd <-> Acetate + H+ + Sulfite + L-Cysteine + trdox | cytosol | 2.5.1.47, 2.5.1.49 | nzo:SAMEA4504057_1438 or pfla:Pflav_073950 or nzo:SAMEA4504057_0620 | -
Protein biosynthesis | 0.5 L-Alanine + 0.25 L-Arginine + 0.5 L-Asparagine + 0.5 L-Aspartate + 0.05 L-Cysteine + 0.25 L-Glutamine + 0.5 L-Glutamate + 0.5 Glycine + 0.05 L-Histidine + 0.5 L-Isoleucine + 0.5 L-Leucine + 0.5 L-Lysine + 0.25 L-Methionine + 0.5 L-Phenylalanine + 0.25 L-Proline + 0.5 L-Serine + 0.5 L-Threonine + 0.05 L-Tryptophan + 0.25 L-Tyrosine + 0.5 L-Valine + H2O + 20 ATP -> Protein biosynthesis + 20 ADP + 20 Phosphate | cytosol | - | - | -
Biomass Reaction | 0.4 Protein biosynthesis + 0.15 RNA transcription + 0.05 DNA replication + 0.05 Lipid + 0.2 Cell Wall polymer + 0.2 Cofactor Pool + 20 H2O + 20 ATP -> Biomass + 20 ADP + 20 Phosphate | cytosol | - | - | -
Histidinol dehydrogenase | H2O + 2 NAD + L-Histidinol <-> 2 NADH + 3 H+ + L-Histidine | cytosol | 1.1.1.23 | nzo:SAMEA4504057_2070 | -
N-Acetylmuramoyl-Ala amidohydrolase | N-Acetylmuramoyl-Ala + H2O <-> N-Acetyl-D-muramoate + L-Alanine | cytosol | 3.5.1.28 | top:TOPB45_0428 or tpro:Ga0080559_TMP894 or nzo:SAMEA4504057_1083 or eaa:I862_03075 or nzo:SAMEA4504057_1395 or roc:HF520_02550 | -
Pled | 2 GTP <-> cdiGMP + 2 PPi + 2 H+ | cytosol | 2.7.7.65 | chit:FW415_19480 or ccro:CMC5_062170 or daf:Desaf_1648 or dal:Dalk_2836 or mbu:Mbur_2108 or pek:FFJ24_001360 or din:Selin_0942 or gsk:KN400_3320 | -
3'(2'),5'-BISPHOSPHATE-NUCLEOTIDASE-RXN | H2O + Adenosine 3-5-bisphosphate -> Phosphate + AMP | cytosol | 3.1.3.7 | nzo:SAMEA4504057_2324 or kst:KSMBR1_2007 or dal:Dalk_2742 | -
Udp-N-Acetyl-D-Galactosamine:D-Glucuronyl-N-Acetyl-1,3-Beta-D-Galactosaminylproteoglycan Beta-1,4-N-Acetylgalactosaminyltransferase | D-Glucuronyl-N-acetyl-1,3-beta-D-galactosaminylproteoglycan + UDP-N-acetyl-D-galactosamine <-> N-Acetyl-beta-D-galactosaminyl-1,4-beta-D-glucuronyl-N-acetyl-1,3- beta-D-galactosaminylproteoglycan + UDP | cytosol | 2.4.1.175 | fbl:Fbal_0446 | -
Alpha-D-Glucuronate:N-Acetyl-Beta-D-Galactosaminyl-(1->4)-Beta-D-Glucuronosyl-Proteoglycan 3-Beta-Glucuronosyltransferase | N-Acetyl-beta-D-galactosaminyl-(1->4)-beta-D- glucuronosylproteoglycan + UDPglucuronate <-> beta-D-Glucuronosyl-(1->3)-N-acetyl-beta-D-galactosaminyl-(1->4)- beta-D-glucuronosylproteoglycan + UDP | cytosol | 2.4.1.226 | fbl:Fbal_0446 | -
ATP:adenylylsulfate 3'-phosphotransferase | Adenylylselenate + ATP <-> 3'-Phosphoadenylylselenate + ADP + H+ | cytosol | 2.7.1.25 | taz:TREAZ_1731 or pmob:HG718_01310 or sno:Snov_3279 or rpe:RPE_1761 or ahu:A6A40_03165 | -
Dihydrolipoamide Dehydrogenase | Dihydrolipoamide + NAD <-> Lipoamide + NADH + H+ | cytosol | 1.8.1.4 | nzo:SAMEA4504057_1173 or nzo:SAMEA4504057_1371 or nzo:SAMEA4504057_0882 | -
3-Methyl-2-Oxobutanoate:Lipoamide Oxidoreductase(Decarboxylating And Acceptor-2-Methylpropanoylating) | H+ + 3-Methyl-2-oxobutanoate + Lipoamide -> S-(2-Methylpropionyl)-dihydrolipoamide + CO2 | cytosol | 1.2.4.4 | psub:Pelsub_P0923 or sta:STHERM_c19760 | -
2-oxoisovalerate dehydrogenase, putative / 3-methyl-2-oxobutanoate dehydrogenase, putative / branched-chain alpha-keto acid dehydrogenase E1 alpha subunit, putative | 2-Oxo-3-methylvalerate + H+ + Lipoamide <-> S-(2-Methylbutanoyl)-dihydrolipoamide + CO2 | cytosol | 1.2.4.4 | psub:Pelsub_P0923 or sta:STHERM_c19760 | -
PYRUVATEDECARB-RXN | Pyruvate + H+ + Lipoamide -> CO2 + S-Acetyldihydrolipoamide | cytosol | 1.2.4.1 | nzo:SAMEA4504057_0880 or ppd:Ppro_1027 | -
Methanol Hydrogen Peroxide Oxidoreductase | Methanol + H2O2 -> Formaldehyde + 2 H2O | cytosol | 1.11.1.21, 1.11.1.6, 1.11.1.7 | nzo:SAMEA4504057_2326 | -
Melibiose Galactohydrolase (Glc-A) | H2O + Melibiose <-> Galactose + ALPHA-D-GLUCOSE | cytosol | - | kqi:F1D05_02180 | -
tRNA containing 5-carboxymethylaminomethyl-2-thiouridine:oxygenoxidoreductase | tRNA containing cnm5s2U + H2O + O2 <-> tRNA containing 5-aminomethyl-2-thiouridine + H2O2 + Glyoxalate | cytosol | 1.5.3.- | chro:CXB49_12640 | -
S-adenosyl-L-methionine:tRNA 5-methylaminomethyl-2-thiouridinemethyltransferase | tRNA containing 5-aminomethyl-2-thiouridine + S-Adenosyl-L-methionine <-> tRNA containing 5-methylaminomethyl-2-thiouridylate + S-Adenosyl-homocysteine + H+ | cytosol | 2.1.1.61 | chro:CXB49_12640 | -
precorrin-6Y C5,15-methyltransferase (decarboxylating) | Cobalt-precorrin 6B + 2 S-Adenosyl-L-methionine <-> Cobalt-precorrin 8 + CO2 + 2 S-Adenosyl-homocysteine + H+ | cytosol | 2.1.1.132 | pbq:C3V37_02295 or cbn:CbC4_2312 or lgn:ABM34_00700 | -
(FeFe)-hydrogenase | 2 H+ + 2 Reducedferredoxin <-> 2 Oxidizedferredoxin + H2 | cytosol | 1.12.7.2, 1.12.99.- | thg:TCELL_1277 or emi:Emin_1130 | -
2-oxoglutarate synthase | CO2 + H+ + Succinyl-CoA + Reducedferredoxin <-> CoA + 2-Oxoglutarate + Oxidizedferredoxin | cytosol | 1.2.7.3 | vdi:Vdis_2275 | -
Zeta Carotene Hydrogen Donor Oxygen Oxidoreductase | Neurosporene + H2 -> zeta-Carotene | cytosol | - | cli:Clim_0916 | -
RXN-11281 | neryl cation <-> alpha-terpinyl cation + H2 | cytosol | - | - | -
rxn41598_c | 40 H2O + 40 ATP + N2 + 12 Reduced-ferredoxins <-> 40 ADP + 40 Phosphate + 2 NH3 + 26 H+ + 3 H2 + 12 Oxidized-ferredoxins | cytosol | 1.18.6.2 | - | -
RXN-11289 | Isopentenyldiphosphate + DMAPP + H2 <-> neryl diphosphate + PPi + 4 H+ | cytosol | - | - | -
RXN-11280 | neryl diphosphate + 3 H+ <-> neryl cation + PPi | cytosol | - | - | -
rxn41785_c | NAD + 2 Formate + 2 Oxidized-ferredoxins <-> NADH + 2 CO2 + H+ + 2 Reduced-ferredoxins | cytosol | 1.17.1.11 | - | -
RXN-11287 | alpha-terpinyl cation <-> (-)-beta-Phellandrene + H+ | cytosol | - | - | -
rxn03282 | 5beta-Cholestane-3alpha,7alpha,26-triol + NAD <-> 3alpha,7alpha-Dihydroxy-5beta-cholestan-26-al + NADH + H+ | cytosol | 1.1.1.1 | nzo:SAMEA4504057_0298 or std:SPPN_10495 | -
3alpha,7alpha-Dihydroxy-5beta-cholestan-26-al:NAD+ oxidoreductase | H2O + NAD + 3alpha,7alpha-Dihydroxy-5beta-cholestan-26-al <-> 3alpha,7alpha-Dihydroxy-5beta-cholestanate + NADH + 2 H+ | cytosol | 1.2.1.3 | nzo:SAMEA4504057_1557 | -
Carnitine O-Acetyltransferase | Carnitine + Acetyl-CoA <-> O-Acetylcarnitine + CoA | cytosol | 2.3.1.7 | nzo:SAMEA4504057_1984 | -
1.3.1.10-RXN | Acyl-[acyl-carrier protein] + NADP <-> trans-2,3-Dehydroacyl-[acyl-carrier protein] + NADPH + H+ | cytosol | 1.3.1.10, 1.3.1.104, 1.3.1.39 | nzo:SAMEA4504057_0907 | -
Aconitate Hydratase, Glyoxysome | Citrate <-> Isocitrate | cytosol | 4.2.1.3 | dex:HWD60_11570 or hyf:DTO96_101282 or nzo:SAMEA4504057_0545 | -
Reduced-Riboflavin:Nad+ Oxidoreductase | NADH + 2 H+ + Riboflavin <-> Reduced riboflavin + NAD | cytosol | 1.5.1.30, 1.5.1.41 | lje:BUE77_07795 or nzo:SAMEA4504057_0425 | -
Fadh2:Nad+ Oxidoreductase | NADH + FAD + H+ <-> NAD + FADH2 | cytosol | 1.5.1.37 | lje:BUE77_07795 or nzo:SAMEA4504057_0425 | -
dTDPglucose 4-epimerase | dTDPglucose <-> dTDP-galactose | cytosol | 5.1.3.2 | sphr:BSY17_2332 or svi:Svir_23780 | -
UDP-N-acetyl-D-glucosamine:protein-O-beta-N-acetyl-D-glucosaminyl transferase | [Protein]-L-serine + UDP-N-acetylglucosamine <-> [Protein]-3-O-(N-acetyl-D-glucosaminyl)-L-serine + UDP | cytosol | 2.4.1.255 | app:CAP2UW1_1847 or pagh:NIES204_14460 | -
2-Propyn-1-al:NAD+ oxidoreductase | 2-Propyn-1-al + H2O + NAD <-> Propynoate + NADH + 2 H+ | cytosol | 1.2.1.3 | nzo:SAMEA4504057_1557 | -
Plastoquinol:oxidized-plastocyanin oxidoreductase | Plastoquinol-9 + 2 Oxidized plastocyanin <-> Plastoquinone A + 2 Reduced plastocyanin + 2 H+ | cytosol | 1.10.9.1 | syw:SYNW1841 | -
Plastoquinol:oxidized-plastocyanin oxidoreductase | Plastoquinol-1 + 2 Oxidized plastocyanin <-> Plastoquinone-1 + 2 H+ + 2 Reduced plastocyanin | cytosol | 1.10.9.1 | syw:SYNW1841 | -
NADH:(quinone-acceptor) oxidoreductase | Vitamin K + NADH + H+ <-> Reduced Vitamin K + NAD | cytosol | 1.6.5.2 | nzo:SAMEA4504057_0589 or dat:HRM2_16600 or esj:SJ05684_b55300 | -
Glucose 6-Phosphate Dehydrogenase (G6P-A) | NADP + 6-O-phosphonato-alpha-D-glucopyranose <-> NADPH + H+ + 6-phospho-D-glucono-1-5-lactone | cytosol | 1.1.1.49 | nzo:SAMEA4504057_1620 | -
Malate Oxidase | O2 + L-Malate -> H2O2 + Oxaloacetate | cytosol | 1.1.3.3 | acti:UA75_05545 | -
ethanol:quinone oxidoreductase | Ethanol + Q <-> Acetaldehyde + QH2 | cytosol | 1.1.5.5 | nzo:SAMEA4504057_1735 | -
Protein N6 Octanoyl Lysine Sulfur Sulfurtransferase | 2 S + Protein N6-(octanoyl)lysine + S-Adenosyl-L-methionine <-> Protein N6-(lipoyl)lysine + L-Methionine + H+ + 5'-Deoxyadenosine | cytosol | - | nzo:SAMEA4504057_1637 | -
tRNA-guanine:queuine tRNA-ribosyltransferase | Base Q + tRNA guanine <-> tRNA queuine + Guanine | cytosol | 2.4.2.29 | psf:PSE_3210 or nzo:SAMEA4504057_2092 | -
(S)-2-Acetolactate pyruvate-lyase (carboxylating) | Pyruvate + 2-Hydroxyethyl-ThPP <-> TPP + (2S)-2-hydroxy-2-methyl-3-oxobutanoate | cytosol | 2.2.1.6 | rub:GBA63_11955 or nzo:SAMEA4504057_2060 or nzo:SAMEA4504057_2059 | -
(S)-2-Aceto-2-hydroxybutanoate pyruvate-lyase (carboxylating) | 2-Oxobutyrate + 2-Hydroxyethyl-ThPP <-> TPP + 2-Aceto-2-hydroxybutanoate | cytosol | 2.2.1.6 | rub:GBA63_11955 or nzo:SAMEA4504057_2060 or nzo:SAMEA4504057_2059 | -
2-Acetolactate pyruvate-lyase (carboxylating) | Pyruvate + 2-Hydroxyethyl-ThPP <-> TPP + ALCTT | cytosol | 2.2.1.6 | rub:GBA63_11955 or nzo:SAMEA4504057_2060 or nzo:SAMEA4504057_2059 | -
Atp:L-Selenomethione S-Adenosyltransferase | H2O + ATP + Selenomethionine <-> Se-Adenosylselenomethionine + Phosphate + PPi + H+ | cytosol | 2.5.1.6 | nzo:SAMEA4504057_0697 | -
4-(phosphonooxy)threonine:NAD oxidoreductase | NAD + 4-(Phosphonooxy)-threonine -> NADH + CO2 + 3-Amino-2-oxopropyl phosphate | cytosol | 1.1.1.262 | nzo:SAMEA4504057_0064 | -
Monocarboxylic acid amide amidohydrolase | Monocarboxylic acid amide + H2O <-> NH3 + Carboxylic acid | cytosol | 3.5.1.4 | lagg:B0E33_10030 or vei:Veis_0353 | -
UDP-glucose:ditrans,octacis-undecaprenyl-phosphate glucose phosphotransferase | (2Z,6Z,10Z,14Z,18Z,22Z,26Z,30Z,34E,38E)-3,7,11,15,19,23,27,31,35,39,43-undecamethyltetratetraconta-2,6,10,14,18,22,26,30,34,38,42-undecaen-1-yl phosphate + UDP-glucose <-> alpha-D-Glucopyranosyl-diphospho-ditrans,octacis-undecaprenol + UMP | cytosol | 2.7.8.31 | met:M446_4990 | -
(5-L-Glutamyl)-Peptide:Se-Methylselenocysteine 5-Glutamyltransferase | Se-Methylselenocysteine + (5-L-Glutamyl)-peptide <-> 5-L-Glutamyl-Se-methylselenocysteine + Peptide | cytosol | 2.3.2.2 | nzo:SAMEA4504057_0311 | -
gamma-glutamyltranspeptidase family protein | Leukotriene C4 + H2O <-> LTD4 + 2-Aminoglutaric acid | cytosol | 2.3.2.2 | nzo:SAMEA4504057_0311 | -
Gamma Glutamyl Beta Aminopropiononitrile Amidohydrolase | 2-Aminoglutaric acid + H+ + L-3-Cyanoalanine -> gamma-Glutamyl-3-aminopropiononitrile + H2O + CO2 | cytosol | - | nzo:SAMEA4504057_0311 | -
Sodium Pump | 3 Na+ [extracellular] + H2O [extracellular] + ATP [cytosol] + 2 K+ [extracellular] <-> 3 Na+ [cytosol] + ADP [cytosol] + Phosphate [cytosol] + H+ [cytosol] + 2 K+ [cytosol] | several | 3.6.3.9, 7.2.2.l | - | -
RNA transcription | 0.5 CTP + 0.5 UTP + 2 ATP + 0.5 GTP + H2O -> RNA transcription + 2 ADP + 2 Phosphate + PPi | cytosol | - | - | -
Cofactor Pool | 0.005 Mn2+ + 0.005 Ca2+ + 0.005 BIOT + 0.005 PAN + 0.005 Pyridoxol + 0.005 Folate + 0.005 Nicotinamide + 0.005 ABEE + 0.005 Riboflavin + 0.005 Thiamin + 0.005 Co2+ + 0.005 Mg + 0.005 Na+ + 0.005 Fe2+ + 0.005 K+ + 0.005 Cl- + 0.005 Acetyl-CoA + 0.0005 CoA + 0.0005 FAD + 0.005 NAD + 0.005 NADH + 0.005 NADP + 0.005 NADPH + 0.005 ATP + 0.005 ADP + 0.5 Phosphate + 0.005 PPi + 0.005 GTP + 0.005 GDP -> Cofactor Pool | cytosol | - | - | -
DNA replication | dATP + 0.5 dCTP + TTP + 0.5 dGTP + 4 ATP + H2O -> DNA replication + 4 ADP + 4 Phosphate + PPi | cytosol | - | - | -
Phospholipase A1 (phosphatidate, n-C14:0) (periplasm) | 1,2-ditetradecanoyl-sn-glycerol 3-phosphate + H2O <-> Myristic acid + 2-tetradecanoyl-sn-glycerol 3-phosphate + H+ | cytosol | 3.1.1.32 | - | -
Lysophospholipase L2 (2-acylglycerophosphotidate, n-C14:0) | H2O + 2-tetradecanoyl-sn-glycerol 3-phosphate <-> 2 H+ + Glycerol-3-phosphate + Myristic acid | cytosol | 3.1.1.5 | - | -
Phosphatidylglycerol synthase (n-C14:0) | CDP-1,2-ditetradecanoylglycerol + Glycerol-3-phosphate <-> Phosphatidylglycerophosphate ditetradecanoyl + CMP | cytosol | 2.7.8.5 | - | -
Lipid composition | 0.005 Phosphatidylglycerophosphate dihexadecanoyl + 0.005 Phosphatidylglycerol dioctadecanoyl + 0.005 Diglucosyl-1,2 dipalmitoylglycerol + 0.005 Monoglucosyl-1,2 dipalmitoylglycerol + 0.005 Phosphatidylglycerophosphate ditetradecanoyl + 0.005 Diglucosyl-1,2 dimyristoylglycerol + 0.005 Monoglucosyl-1,2 dimyristoylglycerol -> Lipid | cytosol | - | - | -
Lysophospholipase L1 (2-acylglycerophosphotidate, n-C18:0) (periplasm) | 1-octadecanoyl-sn-glycerol 3-phosphate + H2O <-> ocdca + H+ + Glycerol-3-phosphate | cytosol | 3.1.1.5 | - | -
Lysophospholipase L2 (2-acylglycerophosphotidate, n-C16:0) | H2O + 2-hexadecanoyl-sn-glycerol 3-phosphate <-> 2 H+ + Glycerol-3-phosphate + Palmitate | cytosol | 3.1.1.5 | - | -
Phosphatidylglycerol synthase (n-C16:0) | Glycerol-3-phosphate + CDP-1,2-dihexadecanoylglycerol <-> CMP + Phosphatidylglycerophosphate dihexadecanoyl | cytosol | 2.7.8.5 | - | -
Phospholipase A1 (phosphatidate, n-C16:0) (periplasm) | 1,2-dihexadecanoyl-sn-glycerol 3-phosphate + H2O <-> 2-hexadecanoyl-sn-glycerol 3-phosphate + H+ + Palmitate | cytosol | 3.1.1.32 | - | -
Phospholipase A2 (phosphatidate, n-C18:0) (periplasm) | H2O + 1,2-dioctadecanoyl-sn-glycerol 3-phosphate <-> 2 H+ + ocdca + 1-octadecanoyl-sn-glycerol 3-phosphate | cytosol | 3.1.1.4 | - | -
Peptidoglycan synthesis | Undecaprenyl-diphospho-N-acetylmuramoyl-(N-acetylglucosamine)-L-alanyl-gamma-D-glutamyl-L-lysyl-D-alanyl-D-alanine + Undecaprenyl-diphospho-N-acetylmuramoyl--N-acetylglucosamine-L-ala-D-glu-meso-2-6-diaminopimeloyl-D-ala-D-ala + 4 ATP + H2O -> generic peptidoglycan (mass) + Bactoprenyl diphosphate + 0.5 D-Alanine + 4 ADP + 4 Phosphate | cytosol | - | - | -
Gram positive cell wall biosynthesis | 0.05 Teichoic acid + 1.5 generic peptidoglycan (mass) -> Cell Wall polymer | cytosol | - | - | -
diacylglycerol kinase (n-C16:0) | 1,2-Diacyl-sn-glycerol dihexadecanoyl + ATP <-> ADP + 1,2-dihexadecanoyl-sn-glycerol 3-phosphate | cytosol | 2.7.1.107 | - | -
CDP-diacylglycerol synthetase (n-C16:0) | CTP + 1,2-dihexadecanoyl-sn-glycerol 3-phosphate <-> CDP-1,2-dihexadecanoylglycerol + PPi + H+ | cytosol | 2.7.7.41 | - | -
L-Aspartate:ammonia ligase (ADP-forming) | ATP + NH3 + L-Aspartate -> L-Asparagine + ADP + Phosphate + H+ | cytosol | 6.3.1.4 | - | -
Fatty acid oxidation (n-C16:0) | 7 NADH + PPi + AMP + 8 Acetyl-CoA + 8 H+ + 7 FADH2 -> 7 H2O + ATP + 7 NAD + 8 CoA + 7 FAD + Palmitate | cytosol | - | - | -
CDP-diacylglycerol synthetase (n-C14:0) | CTP + 1,2-ditetradecanoyl-sn-glycerol 3-phosphate <-> PPi + H+ + CDP-1,2-ditetradecanoylglycerol | cytosol | 2.7.7.41 | - | -
Teichoic acid biosynthesis | N-Acetyl-beta-D-mannosaminyl-1,4-N-acetyl-D- glucosaminyldiphosphoundecaprenol + CDPglycerol -> CMP + Teichoic acid | cytosol | - | - | -
Phosphatidate phosphatase (n-C14:0) | H2O + 1,2-ditetradecanoyl-sn-glycerol 3-phosphate <-> Phosphate + H+ + 1,2-Diacyl-sn-glycerol ditetradecanoyl | cytosol | 3.1.3.4 | - | -
myristoyl-UDP-glucosyltransferase (monoglucosyl) | 1,2-Diacyl-sn-glycerol ditetradecanoyl + UDP-glucose <-> UDP + Monoglucosyl-1,2 dimyristoylglycerol | cytosol | - | - | -
myristoyl-UDP-glucosyltransferase (diglucosyl) | Monoglucosyl-1,2 dimyristoylglycerol + UDP-glucose <-> Diglucosyl-1,2 dimyristoylglycerol + UDP | cytosol | - | - | -
Fatty acid oxidation (octadecanoate) | 8 NADH + PPi + AMP + 9 Acetyl-CoA + 9 H+ + 8 FADH2 -> 8 H2O + ATP + 8 NAD + 9 CoA + 8 FAD + ocdca | cytosol | - | - | -
Fatty acid oxidation (tetradecanoate) | 6 NADH + PPi + AMP + 7 Acetyl-CoA + 7 H+ + 6 FADH2 -> 6 H2O + ATP + 6 NAD + 7 CoA + 6 FAD + Myristic acid | cytosol | - | - | -
palmitoyl-UDP-glucosyltransferase (monoglucosyl) | UDP-glucose + 1,2-Diacyl-sn-glycerol dihexadecanoyl <-> UDP + Monoglucosyl-1,2 dipalmitoylglycerol | cytosol | - | - | -
palmitoyl-UDP-glucosyltransferase (diglucosyl) | UDP-glucose + Monoglucosyl-1,2 dipalmitoylglycerol <-> UDP + Diglucosyl-1,2 dipalmitoylglycerol | cytosol | - | - | -
alcohol dehydrogenase [NAD(P)+] | NADP + H+ + Fenchyl alcohol <-> NADPH + (S)-(-)-Citronellal | cytosol | 1.1.1.71 | - | -
Aldehyde Dehydrogenase [Nad(P)+] | (S)-(-)-Citronellal + H2O + NADP <-> Decanoate + NADPH | cytosol | 1.2.1.5 | - | -
Cytochrome C Oxidase | 4 Cytochrome c2+ + O2 + 4 H+ <-> 4 Cytochrome c3+ + 2 H2O | cytosol | 1.7.2.1, 1.9.3.1 | woc:BA177_15550 or hhy:Halhy_4875 or nzl:D0T92_02470 or ncv:NCAV_1585 | -
Nitrite:(acceptor) oxidoreductase | H2O + Nitrite + 2 Cytochrome c3+ <-> Nitrate + 3 H+ + 2 Cytochrome c2+ | cytosol | 1.7.99.4 | nzo:SAMEA4504057_1491 or elp:P12B_c1661 or nzo:SAMEA4504057_1479 or nzo:SAMEA4504057_1481 | -
Acetyl-Coa Carboxylase (Biotin-Dependent) | Carboxybiotin-carboxyl-carrier protein + Acetyl-CoA <-> Malonyl-CoA + Holo-[carboxylase] | cytosol | 6.4.1.2 | nzo:SAMEA4504057_1572 or nzo:SAMEA4504057_0710 | -
biotin carboxylase | ATP + H2CO3 + Holo-[carboxylase] <-> ADP + Phosphate + H+ + Carboxybiotin-carboxyl-carrier protein | cytosol | 6.3.4.14 | nzo:SAMEA4504057_0423 | -
cardiolipin synthase (periplasmic, n-C18:0) | 2 Phosphatidylglycerol dioctadecanoyl <-> cardiolipin tetraoctadecanoyl + Glycerol | cytosol | - | - | -
cardiolipin hydrolase (periplasm, n-C18:0) | cardiolipin tetraoctadecanoyl + H2O <-> 1,2-dioctadecanoyl-sn-glycerol 3-phosphate + Phosphatidylglycerol dioctadecanoyl | cytosol | - | - | -